Gut microbiome atlas model msp_0898: Tyrosine metabolism
Organism: butyrate-producing bacterium SS3/4 - [Clostridium] sp. CAG:81 (metagenomic species pangenome msp_0898)
3 reactions.
The model file names no subsystems; reactions are grouped by the subsystem or pathway that their identifiers have in BiGG, VMH, KEGG or MetaCyc, so a group may be only a fragment of its pathway.

1. 5-Oxopent-3-ene-1,2,5-tricarboxylate carboxy-lyase, EC 4.1.1.68
   H+ + 5-Carboxy-2-oxohept-3-enedioate => CO2 + 2-Hydroxyhepta-2,4-dienedioate  (cytosol)

2. rxn02885, EC 5.3.3.-
   2-Hydroxyhepta-2,4-dienedioate => 2-Oxohept-3-enedioate  (cytosol)

3. 3,4-Dihydroxyphenylethyleneglycol:NAD+ oxidoreductase, EC 1.1.1.1
   NADH + H+ + 3,4-Dihydroxymandelaldehyde => NAD + 3,4-Dihydroxyphenylethyleneglycol  (cytosol)